Arginine biosynthesis - Mycobacterium tuberculosis variant bovis AF2122/97
KEGG pathway mbo00220
Organism: Mycobacterium tuberculosis variant bovis AF2122/97 (Prokaryotes > Bacteria > Actinomycetota > Mycobacterium)
The steps and any description are KEGG's general ones. This genome's genes are matched to them by orthology.
Class: Metabolism > Amino acid metabolism

[Ornithine biosynthesis, glutamate => ornithine (module M00028, complete in this genome)]
(1) L-Glutamate => N-Acetyl-L-glutamate. Acetyl-CoA + L-Glutamate <=> CoA + N-Acetyl-L-glutamate (R00259, EC 2.3.1.1). Catalysed by amino-acid N-acetyltransferase: arga (BQ2027_MB2768); glutamate N-acetyltransferase / amino-acid N-acetyltransferase: argJ (BQ2027_MB1681); N-acetylglutamate synthase: BQ2027_MB0436C.
(2) N-Acetyl-L-glutamate => N-Acetyl-L-glutamate 5-phosphate. ATP + N-Acetyl-L-glutamate <=> ADP + N-Acetyl-L-glutamate 5-phosphate (R02649, EC 2.7.2.8). Catalysed by acetylglutamate kinase: argB (BQ2027_MB1682).
(3) N-Acetyl-L-glutamate 5-phosphate => N-Acetyl-L-glutamate 5-semialdehyde. N-Acetyl-L-glutamate 5-semialdehyde + Orthophosphate + NADP+ <=> N-Acetyl-L-glutamate 5-phosphate + NADPH + H+ (R03443, EC 1.2.1.38). Catalysed by N-acetyl-gamma-glutamyl-phosphate reductase: argC (BQ2027_MB1680).
(4) N-Acetyl-L-glutamate 5-semialdehyde => N-Acetylornithine. N-Acetylornithine + 2-Oxoglutarate <=> N-Acetyl-L-glutamate 5-semialdehyde + L-Glutamate (R02283, EC 2.6.1.11). Catalysed by acetylornithine/N-succinyldiaminopimelate aminotransferase: argD (BQ2027_MB1683).
(5) N-Acetylornithine <=> L-Ornithine. N-Acetylornithine + L-Glutamate <=> L-Ornithine + N-Acetyl-L-glutamate (R02282, EC 2.3.1.35). Catalysed by glutamate N-acetyltransferase / amino-acid N-acetyltransferase: argJ.

[Ornithine-ammonia cycle (module M00978, complete in this genome)]
(1) Ammonia => L-Glutamine. ATP + L-Glutamate + Ammonia <=> ADP + Orthophosphate + L-Glutamine (R00253, EC 6.3.1.2). Catalysed by glutamine synthetase: glnA3 (BQ2027_MB1910), glnA1 (BQ2027_MB2244), glnA2 (BQ2027_MB2246C), glnA4 (BQ2027_MB2885C).
(2) L-Glutamine => Carbamoyl phosphate. 2 ATP + L-Glutamine + HCO3- + H2O <=> 2 ADP + Orthophosphate + L-Glutamate + Carbamoyl phosphate (R00575, EC 6.3.5.5). Catalysed by carbamoyl-phosphate synthase large subunit: carB (BQ2027_MB1419); carbamoyl-phosphate synthase small subunit: carA (BQ2027_MB1418).
(3) Carbamoyl phosphate => L-Citrulline. Carbamoyl phosphate + L-Ornithine <=> Orthophosphate + L-Citrulline (R01398, EC 2.1.3.3). Catalysed by ornithine carbamoyltransferase: argF (BQ2027_MB1684).
(4) L-Citrulline => N-(L-Arginino)succinate. ATP + L-Citrulline + L-Aspartate <=> AMP + Diphosphate + N-(L-Arginino)succinate (R01954, EC 6.3.4.5). Catalysed by argininosuccinate synthase: argG (BQ2027_MB1686).
(5) N-(L-Arginino)succinate => L-Arginine. N-(L-Arginino)succinate <=> Fumarate + L-Arginine (R01086, EC 4.3.2.1). Catalysed by argininosuccinate lyase: argH (BQ2027_MB1687).
(6) L-Arginine => CO2 + Ammonia. L-Arginine + 2 H2O <=> L-Ornithine + CO2 + 2 Ammonia (R13308, EC 3.5.3.27). Catalysed by arginine dihydrolase / ornithine cyclodeaminase: BQ2027_MB2350C.

[Further reactions]
L-Glutamate <=> Ammonia. L-Glutamate + NAD+ + H2O <=> 2-Oxoglutarate + Ammonia + NADH + H+ (R00243, EC 1.4.1.2). Catalysed by glutamate dehydrogenase: gdh (BQ2027_MB2503C).
L-Arginine <=> L-Citrulline. L-Arginine + H2O <=> L-Citrulline + Ammonia (R00552, EC 3.5.3.6). Catalysed by arginine deiminase: arcA (BQ2027_MB1028).
L-Glutamine => Ammonia. L-Glutamine + H2O <=> L-Glutamate + Ammonia (R00256, EC 3.5.1.2). Catalysed by phosphoribosylformylglycinamidine synthase subunit PurQ / glutaminase: purQ (BQ2027_MB0812).
Urea => Ammonia + HCO3-. Urea + 2 H2O <=> HCO3- + 2 Ammonia (R13420, EC 3.5.1.5). Catalysed by urease subunit alpha: ureC (BQ2027_MB1881); urease subunit beta: ureB (BQ2027_MB1880); urease subunit gamma: ureA (BQ2027_MB1879).
2-Oxoglutarate => L-Glutamate. L-Alanine + 2-Oxoglutarate <=> Pyruvate + L-Glutamate (R00258, EC 2.6.1.2). Catalysed by alanine-synthesizing transaminase: aspC (BQ2027_MB0344C).

[Modules complete in this genome]
Ornithine biosynthesis, glutamate => ornithine (M00028)
Arginine biosynthesis, ornithine => arginine (M00844)
Ornithine-ammonia cycle (M00978)
